Pathway: Biosynthesis of nucleotide sugars - Janthinobacterium aestuarii
KEGG pathway jae01250
Organism: Janthinobacterium aestuarii (Prokaryotes > Bacteria > Betaproteobacteria > Janthinobacterium)
The steps and any description are KEGG's general ones. This genome's genes are matched to them by orthology.
Only part of this genome's gene assignments is listed here.
Class: Pathway map

[UDP-MurNAc biosynthesis, Fru-6P => UDP-MurNAc (module M00995, complete in this genome)]
1) D-Fructose 6-phosphate => D-Glucosamine 6-phosphate. Reaction R00768.
2) D-Glucosamine 6-phosphate => alpha-D-Glucosamine 1-phosphate. alpha-D-Glucosamine 1-phosphate <=> D-Glucosamine 6-phosphate (R02060, EC 5.4.2.10). Catalysed by phosphoglucosamine mutase: glmM (OPV09_12185).
3) alpha-D-Glucosamine 1-phosphate => N-Acetyl-alpha-D-glucosamine 1-phosphate. Acetyl-CoA + alpha-D-Glucosamine 1-phosphate <=> CoA + N-Acetyl-alpha-D-glucosamine 1-phosphate (R05332, EC 2.3.1.157). Catalysed by bifunctional UDP-N-acetylglucosamine pyrophosphorylase / glucosamine-1-phosphate N-acetyltransferase: glmU (OPV09_01505).
4) N-Acetyl-alpha-D-glucosamine 1-phosphate => UDP-N-acetyl-alpha-D-glucosamine. UTP + N-Acetyl-alpha-D-glucosamine 1-phosphate <=> Diphosphate + UDP-N-acetyl-alpha-D-glucosamine (R00416, EC 2.7.7.23). Catalysed by bifunctional UDP-N-acetylglucosamine pyrophosphorylase / glucosamine-1-phosphate N-acetyltransferase: glmU.
5) UDP-N-acetyl-alpha-D-glucosamine => UDP-N-acetyl-3-(1-carboxyvinyl)-D-glucosamine. Phosphoenolpyruvate + UDP-N-acetyl-alpha-D-glucosamine <=> UDP-N-acetyl-3-(1-carboxyvinyl)-D-glucosamine + Orthophosphate (R00660, EC 2.5.1.7). Catalysed by UDP-N-acetylglucosamine 1-carboxyvinyltransferase: murA (OPV09_00555).
6) UDP-N-acetyl-3-(1-carboxyvinyl)-D-glucosamine => UDP-N-acetylmuramate. UDP-N-acetylmuramate + NAD+ <=> UDP-N-acetyl-3-(1-carboxyvinyl)-D-glucosamine + NADH + H+ (R03191, EC 1.3.1.98). Catalysed by UDP-N-acetylmuramate dehydrogenase: murB (OPV09_08895). Alternatively: UDP-N-acetylmuramate + NADP+ <=> UDP-N-acetyl-3-(1-carboxyvinyl)-D-glucosamine + NADPH + H+ (R03192, EC 1.3.1.98). Catalysed by UDP-N-acetylmuramate dehydrogenase: murB.

[UDP-Glc biosynthesis, Glc => UDP-Glc (module M00549, complete in this genome)]
1) alpha-D-Glucose => alpha-D-Glucose 6-phosphate. ATP + alpha-D-Glucose <=> ADP + alpha-D-Glucose 6-phosphate (R01786, EC 2.7.1.2). Catalysed by glucokinase: OPV09_06920.
2) alpha-D-Glucose 6-phosphate => D-Glucose 1-phosphate. D-Glucose 1-phosphate <=> alpha-D-Glucose 6-phosphate (R00959, EC 5.4.2.2). Catalysed by phosphoglucomutase: OPV09_24340.
3) D-Glucose 1-phosphate => UDP-glucose. UTP + D-Glucose 1-phosphate <=> Diphosphate + UDP-glucose (R00289, EC 2.7.7.9). Catalysed by UTP--glucose-1-phosphate uridylyltransferase: galU (OPV09_13235).

[dTDP-L-Rha biosynthesis, Glc-1P => dTDP-L-Rha (module M00793, complete in this genome)]
1) D-Glucose 1-phosphate => dTDP-glucose. dTTP + D-Glucose 1-phosphate <=> Diphosphate + dTDP-glucose (R02328, EC 2.7.7.24). Catalysed by glucose-1-phosphate thymidylyltransferase: rfbA (OPV09_27445).
2) dTDP-glucose => dTDP-4-oxo-6-deoxy-D-glucose. dTDP-glucose <=> dTDP-4-oxo-6-deoxy-D-glucose + H2O (R06513, EC 4.2.1.46). Catalysed by dTDP-glucose 4,6-dehydratase: rfbB (OPV09_27440).
3) dTDP-4-oxo-6-deoxy-D-glucose => dTDP-4-dehydro-beta-L-rhamnose. Reaction R06514.
4) dTDP-4-dehydro-beta-L-rhamnose => dTDP-L-rhamnose. dTDP-L-rhamnose + NADP+ <=> dTDP-4-dehydro-beta-L-rhamnose + NADPH + H+ (R02777, EC 1.1.1.133). Catalysed by dTDP-4-dehydrorhamnose reductase: rfbD (OPV09_27345).

[CMP-KDO biosynthesis, ribulose-5P => CMP-KDO (module M00063, complete in this genome)]
1) D-Ribulose 5-phosphate => D-Arabinose 5-phosphate. Reaction R01530.
2) D-Arabinose 5-phosphate => 3-Deoxy-D-manno-octulosonate 8-phosphate. 3-Deoxy-D-manno-octulosonate 8-phosphate + Orthophosphate <=> Phosphoenolpyruvate + D-Arabinose 5-phosphate + H2O (R03254, EC 2.5.1.55). Catalysed by 2-dehydro-3-deoxyphosphooctonate aldolase (KDO 8-P synthase): kdsA (OPV09_23110).
3) 3-Deoxy-D-manno-octulosonate 8-phosphate => 3-Deoxy-D-manno-octulosonate. Reaction R03350.
4) 3-Deoxy-D-manno-octulosonate => CMP-3-deoxy-D-manno-octulosonate. CTP + 3-Deoxy-D-manno-octulosonate <=> Diphosphate + CMP-3-deoxy-D-manno-octulosonate (R03351, EC 2.7.7.38). Catalysed by 3-deoxy-manno-octulosonate cytidylyltransferase (CMP-KDO synthetase): kdsB (OPV09_08315).

[UDP-Gal biosynthesis, Gal => UDP-Gal (module M00554, complete in this genome)]
1) alpha-D-Galactose => alpha-D-Galactose 1-phosphate. ATP + alpha-D-Galactose <=> ADP + alpha-D-Galactose 1-phosphate (R01092, EC 2.7.1.6). Catalysed by galactokinase: galK (OPV09_07250).
2) alpha-D-Galactose 1-phosphate => UDP-alpha-D-galactose. UDP-glucose + alpha-D-Galactose 1-phosphate <=> D-Glucose 1-phosphate + UDP-alpha-D-galactose (R00955, EC 2.7.7.12). Catalysed by UDPglucose--hexose-1-phosphate uridylyltransferase: galT (OPV09_07240).

[GDP-Man biosynthesis, Fru-6P => GDP-Man (module M01000, complete in this genome)]
1) D-Fructose 6-phosphate <=> D-Mannose 6-phosphate. D-Mannose 6-phosphate <=> D-Fructose 6-phosphate (R00772, EC 5.3.1.8). Catalysed by mannose-1-phosphate guanylyltransferase / mannose-6-phosphate isomerase: OPV09_27430.
2) D-Mannose 6-phosphate => D-Mannose 1-phosphate. Reaction R01818.
3) D-Mannose 1-phosphate => GDP-mannose. GTP + D-Mannose 1-phosphate <=> Diphosphate + GDP-mannose (R00885, EC 2.7.7.13). Catalysed by mannose-1-phosphate guanylyltransferase / mannose-6-phosphate isomerase: OPV09_27430.

[ADP-LDmanHep biosynthesis, sedoheptulose-7P => ADP-LDmanHep (module M00064, partly present)]
1) Sedoheptulose 7-phosphate <=> D-glycero-beta-D-manno-Heptose 7-phosphate (R05645, EC 5.3.1.28). Catalysed by D-sedoheptulose 7-phosphate isomerase: OPV09_01000.
2) D-glycero-beta-D-manno-Heptose 7-phosphate => D-glycero-beta-D-manno-Heptose 1,7-bisphosphate. ATP + D-glycero-beta-D-manno-Heptose 7-phosphate <=> ADP + D-glycero-beta-D-manno-Heptose 1,7-bisphosphate (R05646, EC 2.7.1.167). Catalysed by D-glycero-beta-D-manno-heptose-7-phosphate kinase: rfaE1 (OPV09_08050).
3) D-glycero-beta-D-manno-Heptose 1,7-bisphosphate => D-glycero-beta-D-manno-Heptose 1-phosphate. D-glycero-beta-D-manno-Heptose 1,7-bisphosphate + H2O <=> D-glycero-beta-D-manno-Heptose 1-phosphate + Orthophosphate (R05647, EC 3.1.3.82). Catalysed by D-glycero-D-manno-heptose 1,7-bisphosphate phosphatase: gmhB (OPV09_25565).
4) D-glycero-beta-D-manno-Heptose 1-phosphate => ADP-D-glycero-beta-D-manno-heptose. ATP + D-glycero-beta-D-manno-Heptose 1-phosphate <=> Diphosphate + ADP-D-glycero-beta-D-manno-heptose (R05644, EC 2.7.7.70). Catalysed by D-glycero-beta-D-manno-heptose 1-phosphate adenylyltransferase: rfaE2 (OPV09_05615).
5) ADP-D-glycero-beta-D-manno-heptose => ADP-L-glycero-beta-D-manno-heptose. Reaction R05176.

[CDP-Abe biosynthesis, Glc-1P => CDP-Abe (module M01030, partly present)]
1) D-Glucose 1-phosphate => CDP-glucose. CTP + D-Glucose 1-phosphate <=> Diphosphate + CDP-glucose (R00956, EC 2.7.7.33). Catalysed by glucose-1-phosphate cytidylyltransferase: rfbF (OPV09_24915), rfbF (OPV09_27495).
2) CDP-glucose => CDP-4-dehydro-6-deoxy-D-glucose. CDP-glucose <=> CDP-4-dehydro-6-deoxy-D-glucose + H2O (R02426, EC 4.2.1.45). Catalysed by CDP-glucose 4,6-dehydratase: rfbG (OPV09_24920), rfbG (OPV09_27490).
3) CDP-4-dehydro-6-deoxy-D-glucose => CDP-4-dehydro-3,6-dideoxy-D-glucose. CDP-4-dehydro-3,6-dideoxy-D-glucose + NAD+ + H2O <=> CDP-4-dehydro-6-deoxy-D-glucose + NADH + H+ (R03391, EC 1.17.1.1). Catalysed by CDP-4-dehydro-6-deoxyglucose reductase, E1: rfbH (OPV09_24925), rfbH (OPV09_27485). Alternatively: CDP-4-dehydro-3,6-dideoxy-D-glucose + NADP+ + H2O <=> CDP-4-dehydro-6-deoxy-D-glucose + NADPH + H+ (R03392, EC 1.17.1.1). Catalysed by CDP-4-dehydro-6-deoxyglucose reductase, E1: rfbH.
4) CDP-4-dehydro-3,6-dideoxy-D-glucose => CDP-abequose. Reaction R08711.

[GDP-DDmanHep biosynthesis, sedoheptulose-7P => GDP-DDmanHep (module M01028, partly present)]
1) Sedoheptulose 7-phosphate <=> D-glycero-alpha-D-manno-Heptose 7-phosphate (R09769, EC 5.3.1.28). Catalysed by D-sedoheptulose 7-phosphate isomerase: OPV09_01000.
2) D-glycero-alpha-D-manno-Heptose 7-phosphate => D-glycero-alpha-D-manno-Heptose 1,7-bisphosphate. Reaction R09770.
3) D-glycero-alpha-D-manno-Heptose 1,7-bisphosphate => D-glycero-alpha-D-manno-Heptose 1-phosphate. D-glycero-alpha-D-manno-Heptose 1,7-bisphosphate + H2O <=> D-glycero-alpha-D-manno-Heptose 1-phosphate + Orthophosphate (R09771, EC 3.1.3.83). Catalysed by D-glycero-D-manno-heptose 1,7-bisphosphate phosphatase: gmhB.
4) D-glycero-alpha-D-manno-Heptose 1-phosphate => GDP-D-glycero-alpha-D-manno-heptose. Reaction R09772.

[Further reactions]
- dTDP-4-oxo-6-deoxy-D-glucose => dTDP-4-amino-4,6-dideoxy-D-glucose. dTDP-4-amino-4,6-dideoxy-D-glucose + 2-Oxoglutarate <=> dTDP-4-oxo-6-deoxy-D-glucose + L-Glutamate (R02773, EC 2.6.1.33). Catalysed by dTDP-4-amino-4,6-dideoxy-D-glucose transaminase: OPV09_12970.
- UDP-N-acetyl-alpha-D-glucosamine <=> UDP-N-acetyl-D-mannosamine (R00420, EC 5.1.3.14). Catalysed by UDP-N-acetylglucosamine 2-epimerase (non-hydrolysing): wecB (OPV09_15215).
- UDP-glucose <=> UDP-alpha-D-galactose (R00291, EC 5.1.3.2). Catalysed by UDP-glucose 4-epimerase: galE (OPV09_27350).
- alpha-D-Glucose 6-phosphate <=> D-Fructose 6-phosphate (R13199, EC 5.3.1.9). Catalysed by glucose-6-phosphate isomerase: pgi (OPV09_23260).
- D-Fructose => D-Fructose 6-phosphate. ATP + D-Fructose <=> ADP + D-Fructose 6-phosphate (R00760, EC 2.7.1.4). Catalysed by fructokinase: OPV09_12460.

[Modules complete in this genome]
- CMP-KDO biosynthesis, ribulose-5P => CMP-KDO (M00063)
- UDP-Glc biosynthesis, Glc => UDP-Glc (M00549)
- UDP-Gal biosynthesis, Gal => UDP-Gal (M00554)
- dTDP-L-Rha biosynthesis, Glc-1P => dTDP-L-Rha (M00793)
- UDP-GlcNAc biosynthesis, prokaryotes, Fru-6P => UDP-GlcNAc (M00909)
- UDP-MurNAc biosynthesis, Fru-6P => UDP-MurNAc (M00995)
- GDP-Man biosynthesis, Fru-6P => GDP-Man (M01000)
